One subsystem of LF_bin_15_pep (JianfengLiu1/Biohydrogen_GEMs_iMeta), a genome-scale metabolic model of an organism or community that the file does not name: 9 reactions and 9 genes.
The model file names no subsystems; reactions are grouped by the subsystem or pathway that their identifiers have in BiGG, VMH, KEGG or MetaCyc, so a group may be only a fragment of its pathway.

1. Dihydroxy acid dehydratase  2 3 dihydroxy 3 methylpentanoate
   (R)-2,3-Dihydroxy-3-methylpentanoate -> R 2 Oxo 3 methylpentanoate + H2O  (cytosol)
   Genes: LF_bin_15_GM000285

2. Isoleucine dehydrogenase, EC 1.4.1.20, 1.4.1.9
   H2O + L-Isoleucine + Nicotinamide adenine dinucleotide <-> R 2 Oxo 3 methylpentanoate + H+ + Nicotinamide adenine dinucleotide - reduced + Ammonium  (cytosol)

3. Imidazole glycerol 3 phosphate synthase, EC 2.4.2.-, 4.1.3.-
   L-Glutamine + 5-[(5-phospho-1-deoxyribulos-1-ylamino)methylideneamino]-1-(5-phosphoribosyl)imidazole-4-carboxamide -> 5-Amino-1-(5-Phospho-D-ribosyl)imidazole-4-carboxamide + D-erythro-1-(Imidazol-4-yl)glycerol 3-phosphate + L-Glutamate + H+  (cytosol)
   Genes: LF_bin_15_GM001261

4. Imidazoleglycerol phosphate dehydratase, EC 4.2.1.19
   D-erythro-1-(Imidazol-4-yl)glycerol 3-phosphate -> H2O + 3-(Imidazol-4-yl)-2-oxopropyl phosphate  (cytosol)
   Genes: LF_bin_15_GM002114

5. Histidinol phosphate transaminase, EC 2.6.1.9
   L-Glutamate + 3-(Imidazol-4-yl)-2-oxopropyl phosphate <-> 2-Oxoglutarate + L-Histidinol phosphate  (cytosol)
   Genes: LF_bin_15_GM002113 or LF_bin_15_GM002116

6. L methionine S oxide reductase  trdrd, EC 1.8.4.13, 1.8.4.14
   L Methionine S oxide + Reduced thioredoxin -> H2O + L-Methionine + Oxidized thioredoxin  (cytosol)
   Genes: LF_bin_15_GM001257

7. Ornithine carbamoyltransferase, EC 2.1.3.3
   Carbamoyl phosphate + L Ornithine <-> L-Citrulline + H+ + Phosphate  (cytosol)
   Genes: LF_bin_15_GM000552

8. Phosphoribosyl AMP cyclohydrolase, EC 3.5.4.19
   H2O + 1-(5-Phosphoribosyl)-AMP -> 1-(5-Phosphoribosyl)-5-[(5-phosphoribosylamino)methylideneamino]imidazole-4-carboxamide  (cytosol)
   Genes: LF_bin_15_GM002119

9. 2 keto 4 methylthiobutyrate transamination
   2-keto-4-methylthiobutyrate + L-Aspartate -> L-Methionine + Oxaloacetate  (cytosol)
   Genes: LF_bin_15_GM002263

Subsystem: Amino acids and related molecules